One subsystem of Path2Models BMID000000142703, a genome-scale metabolic model of Psychroflexus torquis (strain ATCC 700755 / ACAM 623): 18 reactions and 10 genes.
The model assigns no subsystems; reactions are grouped by the KEGG pathway of their KEGG reaction, so a group may be only a fragment of its pathway. Arrows are two-way because the pipeline did not curate directions.

1. CDP-diacylglycerol:L-serine 3-phosphatidyltransferase, EC 2.7.8.8
   H(+) + CMP + 3-sn-phosphatidyl-L-serine ⇌ a CDP-diacylglycerol + L-serine  (intracellular)
   Genes: P700755_002883
   KEGG R01800

2. CTP:phosphatidate cytidyltransferase, EC 2.7.7.41
   H(+) + diphosphate(3-) + a CDP-diacylglycerol ⇌ H(+) + a 1,2-diacylglycerol-3-phosphate + CTP(3-)  (intracellular)
   Genes: P700755_000389
   KEGG R01799

3. acyl-CoA:1-acyl-sn-glycerol-3-phosphate 2-O-acyltransferase, EC 2.3.1.51
   a 1,2-diacylglycerol-3-phosphate + CoA ⇌ 1-acyl-sn-glycerol 3-phosphate + acyl-CoA  (intracellular)
   Genes: P700755_001571 or P700755_001976
   KEGG R02241

4. ATP:1,2-diacylglycerol 3-phosphotransferase, EC 2.7.1.107
   H(+) + a 1,2-diacylglycerol-3-phosphate + ADP ⇌ ATP + 1,2-diacyl-sn-glycerol  (intracellular)
   Genes: P700755_003613
   KEGG R02240

5. 1,2-diacyl-sn-glycerol 3-phosphate phosphohydrolase, EC 3.1.3.4, 3.1.3.81
   1,2-diacyl-sn-glycerol + phosphate ⇌ a 1,2-diacylglycerol-3-phosphate + H2O  (intracellular)
   Genes: P700755_003613
   KEGG R02239

6. CTP:1,2-diacyl-sn-glycerol 3-phosphotransferase, EC 2.7.1.174
   H(+) + a 1,2-diacylglycerol-3-phosphate + CDP ⇌ 1,2-diacyl-sn-glycerol + CTP(3-)  (intracellular)
   Genes: P700755_003613
   KEGG R09944

7. L-1-phosphatidylethanolamine:L-serine phosphatidyltransferase, EC 2.7.8.29
   ethanolamine + 3-sn-phosphatidyl-L-serine ⇌ sn-glycero-3-phosphoethanolamine zwitterion + L-serine  (intracellular)
   Genes: P700755_000390
   KEGG R07376

8. sn-Glycero-3-phosphoethanolamine glycerophosphohydrolase, EC 3.1.4.2, 3.1.4.46
   H2O + sn-glycero-3-phosphoethanolamine zwitterion ⇌ H(+) + ethanolamine + sn-glycerol 3-phosphate(2-)  (intracellular)
   Genes: P700755_000277
   KEGG R01470

9. sn-Glycerol-3-phosphate:NAD+ 2-oxidoreductase, EC 1.1.1.261, 1.1.1.8, 1.1.1.94
   H(+) + NADH(2-) + glycerone phosphate ⇌ sn-glycerol 3-phosphate(2-) + NAD(+)  (intracellular)
   Genes: P700755_001698
   KEGG R00842

10. sn-Glycerol-3-phosphate:NADP+ 2-oxidoreductase, EC 1.1.1.261, 1.1.1.94
   H(+) + NADPH + glycerone phosphate ⇌ NADP(+) + sn-glycerol 3-phosphate(2-)  (intracellular)
   Genes: P700755_001698
   KEGG R00844

11. sn-Glycerol-3-phosphate:(acceptor) 2-oxidoreductase, EC 1.1.5.3, 1.1.99.5
   H(+) + sn-glycerol 3-phosphate(2-) + FAD ⇌ H(+) + FADH2 + glycerone phosphate  (intracellular)
   Genes: P700755_001820
   KEGG R00848

12. sn-Glycero-3-phosphocholine glycerophosphohydrolase, EC 3.1.4.2, 3.1.4.46
   H2O + L-alpha-glycerophosphocholine ⇌ H(+) + sn-glycerol 3-phosphate(2-) + choline  (intracellular)
   Genes: P700755_000277
   KEGG R01030

13. Phosphatidylethanolamine 2-acylhydrolase, EC 3.1.1.4
   H2O + sn-glycero-3-phosphoethanolamine zwitterion ⇌ H(+) + fatty acid anion + 1-acyl-sn-glycero-3-phosphoethanolamine  (intracellular)
   Genes: P700755_000039
   KEGG R02053

14. Phosphatidylcholine 1-acylhydrolase, EC 3.1.1.32
   H(+) + 2-acylglycerophosphocholine + fatty acid anion ⇌ H(+) + a 1,2-diacyl-sn-glycero-3-phosphocholine + H2O  (intracellular)
   Genes: P700755_000039
   KEGG R01314, R01316

15. Phosphatidylcholine 2-acylhydrolase, EC 3.1.1.4
   H(+) + fatty acid anion + 1-acylglycerophosphocholine ⇌ H(+) + a 1,2-diacyl-sn-glycero-3-phosphocholine + H2O  (intracellular)
   Genes: P700755_000039
   KEGG R01313, R01315

16. Phosphatidylserine 1-acylhydrolase, EC 3.1.1.32
   H2O + 3-sn-phosphatidyl-L-serine ⇌ 2-acyl-sn-glycero-3-phosphoserine + fatty acid anion  (intracellular)
   Genes: P700755_000039
   KEGG R04034

17. Phosphatidylethanolamine 1-acylhydrolase, EC 3.1.1.32
   H2O + sn-glycero-3-phosphoethanolamine zwitterion ⇌ H(+) + fatty acid anion + 2-acyl-sn-glycero-3-phosphoethanolamine  (intracellular)
   Genes: P700755_000039
   KEGG R02054

18. Phsophatidyl-L-serine carboxy-lyase, EC 4.1.1.65
   H(+) + 3-sn-phosphatidyl-L-serine ⇌ CO(2) + sn-glycero-3-phosphoethanolamine zwitterion  (intracellular)
   Genes: P700755_000390
   KEGG R02055

Genes: P700755_002883, P700755_001571, P700755_001976, P700755_003613, P700755_000039, P700755_000277, P700755_001698, P700755_001820, P700755_000389, P700755_000390

Subsystem: Glycerophospholipid metabolism